Biosynthesis of nucleotide sugars - Escherichia coli K-12 W3110
KEGG pathway ecj01250
Organism: Escherichia coli K-12 W3110 (Prokaryotes > Bacteria > Enterobacteria > Escherichia)
The steps and any description are KEGG's general ones. This genome's genes are matched to them by orthology.
Class: Pathway map

## UDP-MurNAc biosynthesis, Fru-6P => UDP-MurNAc (module M00995, complete in this genome)
1) D-Fructose 6-phosphate => D-Glucosamine 6-phosphate. L-Glutamine + D-Fructose 6-phosphate <=> L-Glutamate + D-Glucosamine 6-phosphate (R00768, EC 2.6.1.16). Catalysed by glutamine---fructose-6-phosphate transaminase (isomerizing): glmS (JW3707).
2) D-Glucosamine 6-phosphate => alpha-D-Glucosamine 1-phosphate. alpha-D-Glucosamine 1-phosphate <=> D-Glucosamine 6-phosphate (R02060, EC 5.4.2.10). Catalysed by phosphoglucosamine mutase: glmM (JW3143).
3) alpha-D-Glucosamine 1-phosphate => N-Acetyl-alpha-D-glucosamine 1-phosphate. Acetyl-CoA + alpha-D-Glucosamine 1-phosphate <=> CoA + N-Acetyl-alpha-D-glucosamine 1-phosphate (R05332, EC 2.3.1.157). Catalysed by bifunctional UDP-N-acetylglucosamine pyrophosphorylase / glucosamine-1-phosphate N-acetyltransferase: glmU (JW3708).
4) N-Acetyl-alpha-D-glucosamine 1-phosphate => UDP-N-acetyl-alpha-D-glucosamine. UTP + N-Acetyl-alpha-D-glucosamine 1-phosphate <=> Diphosphate + UDP-N-acetyl-alpha-D-glucosamine (R00416, EC 2.7.7.23). Catalysed by bifunctional UDP-N-acetylglucosamine pyrophosphorylase / glucosamine-1-phosphate N-acetyltransferase: glmU.
5) UDP-N-acetyl-alpha-D-glucosamine => UDP-N-acetyl-3-(1-carboxyvinyl)-D-glucosamine. Phosphoenolpyruvate + UDP-N-acetyl-alpha-D-glucosamine <=> UDP-N-acetyl-3-(1-carboxyvinyl)-D-glucosamine + Orthophosphate (R00660, EC 2.5.1.7). Catalysed by UDP-N-acetylglucosamine 1-carboxyvinyltransferase: murA (JW3156).
6) UDP-N-acetyl-3-(1-carboxyvinyl)-D-glucosamine => UDP-N-acetylmuramate. UDP-N-acetylmuramate + NAD+ <=> UDP-N-acetyl-3-(1-carboxyvinyl)-D-glucosamine + NADH + H+ (R03191, EC 1.3.1.98). Catalysed by UDP-N-acetylmuramate dehydrogenase: murB (JW3940). Alternatively: UDP-N-acetylmuramate + NADP+ <=> UDP-N-acetyl-3-(1-carboxyvinyl)-D-glucosamine + NADPH + H+ (R03192, EC 1.3.1.98). Catalysed by UDP-N-acetylmuramate dehydrogenase: murB.

## ADP-LDmanHep biosynthesis, sedoheptulose-7P => ADP-LDmanHep (module M00064, complete in this genome)
1) Sedoheptulose 7-phosphate <=> D-glycero-beta-D-manno-Heptose 7-phosphate (R05645, EC 5.3.1.28). Catalysed by D-sedoheptulose 7-phosphate isomerase: lpcA (JW0212).
2) D-glycero-beta-D-manno-Heptose 7-phosphate => D-glycero-beta-D-manno-Heptose 1,7-bisphosphate. ATP + D-glycero-beta-D-manno-Heptose 7-phosphate <=> ADP + D-glycero-beta-D-manno-Heptose 1,7-bisphosphate (R05646, EC 2.7.1.167). Catalysed by D-beta-D-heptose 7-phosphate kinase / D-beta-D-heptose 1-phosphate adenosyltransferase: rfaE (JW3024).
3) D-glycero-beta-D-manno-Heptose 1,7-bisphosphate => D-glycero-beta-D-manno-Heptose 1-phosphate. D-glycero-beta-D-manno-Heptose 1,7-bisphosphate + H2O <=> D-glycero-beta-D-manno-Heptose 1-phosphate + Orthophosphate (R05647, EC 3.1.3.82). Catalysed by D-glycero-D-manno-heptose 1,7-bisphosphate phosphatase: gmhB (JW0196).
4) D-glycero-beta-D-manno-Heptose 1-phosphate => ADP-D-glycero-beta-D-manno-heptose. ATP + D-glycero-beta-D-manno-Heptose 1-phosphate <=> Diphosphate + ADP-D-glycero-beta-D-manno-heptose (R05644, EC 2.7.7.70). Catalysed by D-beta-D-heptose 7-phosphate kinase / D-beta-D-heptose 1-phosphate adenosyltransferase: rfaE.
5) ADP-D-glycero-beta-D-manno-heptose <=> ADP-L-glycero-beta-D-manno-heptose (R05176, EC 5.1.3.20). Catalysed by ADP-L-glycero-D-manno-heptose 6-epimerase: rfaD (JW3594).

## CMP-KDO biosynthesis, ribulose-5P => CMP-KDO (module M00063, complete in this genome)
1) D-Ribulose 5-phosphate => D-Arabinose 5-phosphate. D-Arabinose 5-phosphate <=> D-Ribulose 5-phosphate (R01530, EC 5.3.1.13). Catalysed by arabinose-5-phosphate isomerase: kdsD (JW3164).
2) D-Arabinose 5-phosphate => 3-Deoxy-D-manno-octulosonate 8-phosphate. 3-Deoxy-D-manno-octulosonate 8-phosphate + Orthophosphate <=> Phosphoenolpyruvate + D-Arabinose 5-phosphate + H2O (R03254, EC 2.5.1.55). Catalysed by 2-dehydro-3-deoxyphosphooctonate aldolase (KDO 8-P synthase): kdsA (JW1206).
3) 3-Deoxy-D-manno-octulosonate 8-phosphate => 3-Deoxy-D-manno-octulosonate. 3-Deoxy-D-manno-octulosonate 8-phosphate + H2O <=> 3-Deoxy-D-manno-octulosonate + Orthophosphate (R03350, EC 3.1.3.45). Catalysed by 3-deoxy-D-manno-octulosonate 8-phosphate phosphatase (KDO 8-P phosphatase): kdsC (JW3165).
4) 3-Deoxy-D-manno-octulosonate => CMP-3-deoxy-D-manno-octulosonate. CTP + 3-Deoxy-D-manno-octulosonate <=> Diphosphate + CMP-3-deoxy-D-manno-octulosonate (R03351, EC 2.7.7.38). Catalysed by 3-deoxy-manno-octulosonate cytidylyltransferase (CMP-KDO synthetase): kdsB (JW0901).

## Und-P-alpha-L-Ara4N biosynthesis, UDP-Glc => UDP-L-Ara4FN => Und-P-alpha-L-Ara4N (module M00761, complete in this genome)
1) UDP-glucose => UDP-glucuronate. UDP-glucose + H2O + 2 NAD+ <=> UDP-glucuronate + 2 NADH + 2 H+ (R00286, EC 1.1.1.22). Catalysed by UDPglucose 6-dehydrogenase: ugd (JW2010).
2) UDP-glucuronate => UDP-L-Ara4O. UDP-glucuronate + NAD+ <=> UDP-L-Ara4O + CO2 + NADH + H+ (R07658, EC 1.1.1.305). Catalysed by UDP-4-amino-4-deoxy-L-arabinose formyltransferase / UDP-glucuronic acid dehydrogenase (UDP-4-keto-hexauronic acid decarboxylating): yfbG (JW2249).
3) UDP-L-Ara4O => UDP-L-Ara4N. UDP-L-Ara4O + L-Glutamate <=> UDP-L-Ara4N + 2-Oxoglutarate (R07659, EC 2.6.1.87). Catalysed by UDP-4-amino-4-deoxy-L-arabinose-oxoglutarate aminotransferase: yfbE (JW5372).
4) UDP-L-Ara4N => UDP-L-Ara4FN. 10-Formyltetrahydrofolate + UDP-L-Ara4N <=> Tetrahydrofolate + UDP-L-Ara4FN (R07660, EC 2.1.2.13). Catalysed by UDP-4-amino-4-deoxy-L-arabinose formyltransferase / UDP-glucuronic acid dehydrogenase (UDP-4-keto-hexauronic acid decarboxylating): yfbG.
5) UDP-L-Ara4FN => Undecaprenyl phosphate alpha-L-Ara4FN. UDP-L-Ara4FN + di-trans,poly-cis-Undecaprenyl phosphate <=> Undecaprenyl phosphate alpha-L-Ara4FN + UDP (R07661, EC 2.4.2.53). Catalysed by undecaprenyl-phosphate 4-deoxy-4-formamido-L-arabinose transferase: yfbF (JW2248).
6) Undecaprenyl phosphate alpha-L-Ara4FN => Undecaprenyl phosphate alpha-L-Ara4N. Undecaprenyl phosphate alpha-L-Ara4FN + H2O <=> Undecaprenyl phosphate alpha-L-Ara4N + Formate (R07662, EC 3.5.1.-). Catalysed by undecaprenyl phosphate-alpha-L-ara4FN deformylase: yfbH (JW2250).

## dTDP-L-Rha biosynthesis, Glc-1P => dTDP-L-Rha (module M00793, complete in this genome)
1) D-Glucose 1-phosphate => dTDP-glucose. dTTP + D-Glucose 1-phosphate <=> Diphosphate + dTDP-glucose (R02328, EC 2.7.7.24). Catalysed by glucose-1-phosphate thymidylyltransferase: rfbA (JW2024), rffH (JW3763).
2) dTDP-glucose => dTDP-4-oxo-6-deoxy-D-glucose. dTDP-glucose <=> dTDP-4-oxo-6-deoxy-D-glucose + H2O (R06513, EC 4.2.1.46). Catalysed by dTDP-glucose 4,6-dehydratase: rfbB (JW2026), rffG (JW5598).
3) dTDP-4-oxo-6-deoxy-D-glucose <=> dTDP-4-dehydro-beta-L-rhamnose (R06514, EC 5.1.3.13). Catalysed by dTDP-4-dehydrorhamnose 3,5-epimerase: rfbC (JW2023).
4) dTDP-4-dehydro-beta-L-rhamnose => dTDP-L-rhamnose. dTDP-L-rhamnose + NADP+ <=> dTDP-4-dehydro-beta-L-rhamnose + NADPH + H+ (R02777, EC 1.1.1.133). Catalysed by dTDP-4-dehydrorhamnose reductase: rfbD (JW2025).

## dTDP-D-Fuc4NAc biosynthesis, Glc-1P => dTDP-D-Fuc4NAc (module M01025, complete in this genome)
1) D-Glucose 1-phosphate => dTDP-glucose. Reaction R02328 (rfbA, rffH), as in step 1 of module M00793.
2) dTDP-glucose => dTDP-4-oxo-6-deoxy-D-glucose. Reaction R06513 (rfbB, rffG), as in step 2 of module M00793.
3) dTDP-4-oxo-6-deoxy-D-glucose => dTDP-4-amino-4,6-dideoxy-D-galactose. dTDP-4-amino-4,6-dideoxy-D-galactose + 2-Oxoglutarate <=> dTDP-4-oxo-6-deoxy-D-glucose + L-Glutamate (R04438, EC 2.6.1.59). Catalysed by dTDP-4-amino-4,6-dideoxygalactose transaminase: rffA (JW3765).
4) dTDP-4-amino-4,6-dideoxy-D-galactose => dTDP-4-acetamido-4,6-dideoxy-alpha-D-galactose. Acetyl-CoA + dTDP-4-amino-4,6-dideoxy-D-galactose <=> CoA + dTDP-4-acetamido-4,6-dideoxy-alpha-D-galactose (R10142, EC 2.3.1.210). Catalysed by dTDP-4-amino-4,6-dideoxy-D-galactose acyltransferase: rffC (JW5597).

## UDP-Glc biosynthesis, Glc => UDP-Glc (module M00549, complete in this genome)
1) alpha-D-Glucose => alpha-D-Glucose 6-phosphate. ATP + alpha-D-Glucose <=> ADP + alpha-D-Glucose 6-phosphate (R01786, EC 2.7.1.2). Catalysed by glucokinase: glk (JW2385).
2) alpha-D-Glucose 6-phosphate => D-Glucose 1-phosphate. D-Glucose 1-phosphate <=> alpha-D-Glucose 6-phosphate (R00959, EC 5.4.2.2). Catalysed by phosphoglucomutase: pgm (JW0675).
3) D-Glucose 1-phosphate => UDP-glucose. UTP + D-Glucose 1-phosphate <=> Diphosphate + UDP-glucose (R00289, EC 2.7.7.9). Catalysed by UTP--glucose-1-phosphate uridylyltransferase: galU (JW1224), galF (JW2027).

## GDP-Man biosynthesis, Fru-6P => GDP-Man (module M01000, complete in this genome)
1) D-Fructose 6-phosphate <=> D-Mannose 6-phosphate. D-Mannose 6-phosphate <=> D-Fructose 6-phosphate (R00772, EC 5.3.1.8). Catalysed by mannose-6-phosphate isomerase: manA (JW1605).
2) D-Mannose 6-phosphate <=> D-Mannose 1-phosphate (R01818, EC 5.4.2.8). Catalysed by phosphomannomutase: cpsG (JW2033).
3) D-Mannose 1-phosphate => GDP-mannose. GTP + D-Mannose 1-phosphate <=> Diphosphate + GDP-mannose (R00885, EC 2.7.7.13). Catalysed by mannose-1-phosphate guanylyltransferase: cpsB (JW2034).

## UDP-Gal biosynthesis, Gal => UDP-Gal (module M00554, complete in this genome)
1) alpha-D-Galactose => alpha-D-Galactose 1-phosphate. ATP + alpha-D-Galactose <=> ADP + alpha-D-Galactose 1-phosphate (R01092, EC 2.7.1.6). Catalysed by galactokinase: galK (JW0740).
2) alpha-D-Galactose 1-phosphate => UDP-alpha-D-galactose. UDP-glucose + alpha-D-Galactose 1-phosphate <=> D-Glucose 1-phosphate + UDP-alpha-D-galactose (R00955, EC 2.7.7.12). Catalysed by UDPglucose--hexose-1-phosphate uridylyltransferase: galT (JW0741).

## GDP-L-Fuc biosynthesis, GDP-Man => GDP-L-Fuc (module M01016, complete in this genome)
1) GDP-mannose => GDP-4-dehydro-6-deoxy-D-mannose. GDP-mannose <=> GDP-4-dehydro-6-deoxy-D-mannose + H2O (R00888, EC 4.2.1.47). Catalysed by GDPmannose 4,6-dehydratase: gmd (JW2038).
2) GDP-4-dehydro-6-deoxy-D-mannose => GDP-L-fucose. GDP-L-fucose + NADP+ <=> GDP-4-dehydro-6-deoxy-D-mannose + NADPH + H+ (R05692, EC 1.1.1.271). Catalysed by GDP-L-fucose synthase: fcl (JW2037).

## UDP-ManNAcA biosynthesis, UDP-GlcNAc => UDP-ManNAcA (module M01014, complete in this genome)
1) UDP-N-acetyl-alpha-D-glucosamine <=> UDP-N-acetyl-D-mannosamine (R00420, EC 5.1.3.14). Catalysed by UDP-N-acetylglucosamine 2-epimerase (non-hydrolysing): rffE (JW5600).
2) UDP-N-acetyl-D-mannosamine => UDP-N-acetyl-D-mannosaminouronate. UDP-N-acetyl-D-mannosamine + 2 NAD+ + H2O <=> UDP-N-acetyl-D-mannosaminouronate + 2 NADH + 2 H+ (R03317, EC 1.1.1.336). Catalysed by UDP-N-acetyl-D-mannosaminuronic acid dehydrogenase: rffD (JW5599).

## UDP-Galf biosynthesis, UDP-Glc => UDP-Galf (module M01004, complete in this genome)
1) UDP-glucose <=> UDP-alpha-D-galactose (R00291, EC 5.1.3.2). Catalysed by UDP-glucose 4-epimerase: galE (JW0742).
2) UDP-alpha-D-galactose <=> UDP-alpha-D-galactofuranose (R00505, EC 5.4.99.9). Catalysed by UDP-galactopyranose mutase: glf (JW2021).

## GDP-DDmanHep biosynthesis, sedoheptulose-7P => GDP-DDmanHep (module M01028, partly present)
1) Sedoheptulose 7-phosphate <=> D-glycero-alpha-D-manno-Heptose 7-phosphate (R09769, EC 5.3.1.28). Catalysed by D-sedoheptulose 7-phosphate isomerase: lpcA.
2) D-glycero-alpha-D-manno-Heptose 7-phosphate => D-glycero-alpha-D-manno-Heptose 1,7-bisphosphate. Reaction R09770. No gene is listed for this step.
3) D-glycero-alpha-D-manno-Heptose 1,7-bisphosphate => D-glycero-alpha-D-manno-Heptose 1-phosphate. D-glycero-alpha-D-manno-Heptose 1,7-bisphosphate + H2O <=> D-glycero-alpha-D-manno-Heptose 1-phosphate + Orthophosphate (R09771, EC 3.1.3.83). Catalysed by D-glycero-D-manno-heptose 1,7-bisphosphate phosphatase: gmhB.
4) D-glycero-alpha-D-manno-Heptose 1-phosphate => GDP-D-glycero-alpha-D-manno-heptose. Reaction R09772. No gene is listed for this step.

## Further reactions
1,6-Anhydro-N-acetyl-beta-muramate => N-Acetylmuramic acid 6-phosphate. ATP + 1,6-Anhydro-N-acetyl-beta-muramate + H2O <=> ADP + N-Acetylmuramic acid 6-phosphate (R12755, EC 2.7.1.170). Catalysed by anhydro-N-acetylmuramic acid kinase: ydhH (JW1632).
N-Acetyl-D-glucosamine => N-Acetyl-D-glucosamine 6-phosphate. ATP + N-Acetyl-D-glucosamine <=> ADP + N-Acetyl-D-glucosamine 6-phosphate (R01201, EC 2.7.1.59). Catalysed by N-acetylglucosamine kinase: ycfX (JW1105).
D-Glucose 1-phosphate => ADP-glucose. ATP + D-Glucose 1-phosphate <=> Diphosphate + ADP-glucose (R00948, EC 2.7.7.27). Catalysed by glucose-1-phosphate adenylyltransferase: glgC (JW3393).
alpha-D-Glucose 6-phosphate <=> D-Fructose 6-phosphate (R13199, EC 5.3.1.9). Catalysed by glucose-6-phosphate isomerase: pgi (JW3985).
UDP-L-arabinose <=> UDP-L-arabinofuranose (R09009, EC 5.4.99.9). Catalysed by UDP-galactopyranose mutase: glf.
D-Fructose => D-Fructose 6-phosphate. ATP + D-Fructose <=> ADP + D-Fructose 6-phosphate (R00760, EC 2.7.1.4). Catalysed by fructokinase: mak (JW0385).

## Modules complete in this genome
CMP-KDO biosynthesis, ribulose-5P => CMP-KDO (M00063)
ADP-LDmanHep biosynthesis, sedoheptulose-7P => ADP-LDmanHep (M00064)
UDP-Glc biosynthesis, Glc => UDP-Glc (M00549)
Und-P-alpha-L-Ara4N biosynthesis, UDP-Glc => UDP-L-Ara4FN => Und-P-alpha-L-Ara4N (M00761)
UDP-Gal biosynthesis, Gal => UDP-Gal (M00554)
dTDP-L-Rha biosynthesis, Glc-1P => dTDP-L-Rha (M00793)
UDP-GlcNAc biosynthesis, prokaryotes, Fru-6P => UDP-GlcNAc (M00909)
UDP-MurNAc biosynthesis, Fru-6P => UDP-MurNAc (M00995)
GDP-L-Fuc biosynthesis, GDP-Man => GDP-L-Fuc (M01016)
UDP-ManNAcA biosynthesis, UDP-GlcNAc => UDP-ManNAcA (M01014)
UDP-Galf biosynthesis, UDP-Glc => UDP-Galf (M01004)
dTDP-D-Fuc4NAc biosynthesis, Glc-1P => dTDP-D-Fuc4NAc (M01025)
GDP-Man biosynthesis, Fru-6P => GDP-Man (M01000)
